Pentose and glucuronate interconversions in Pseudomonas aeruginosa
Subsystem of Pseudomonas_aeruginosa_M37351_SEED_model (liaochen1988/Source_code_for_Pseudomonas_Metabolomics_Paper), a genome-scale metabolic model of Pseudomonas aeruginosa. It holds 7 reactions and 12 genes.
The model file names no subsystems; reactions are grouped by the subsystem or pathway that their identifiers have in BiGG, VMH, KEGG or MetaCyc, so a group may be only a fragment of its pathway.

reaction | equation | compartment | EC | gene rule | PMID
L Arabinose aldose ketose isomerase | L-Arabinose <=> L-Ribulose | cytosol_0 | 5.3.1.4 | fig|287.6623.peg.6439 or fig|287.6623.peg.5008 or fig|287.6623.peg.3804 or fig|287.6623.peg.3342 | -
D xylose aldose ketose isomerase | Xylose <=> D-Lyxulose | cytosol_0 | 5.3.1.5 | fig|287.6623.peg.5683 | -
ATP:D-xylulose 5-phosphotransferase | ATP + D-Lyxulose <=> ADP + H+ + D-Xylulose5-phosphate | cytosol_0 | 2.7.1.17 | fig|287.6623.peg.3639 | -
UTP:alpha-D-glucose-1-phosphate uridylyltransferase | UTP + Glucose-1-phosphate <=> PPi + UDP-glucose | cytosol_0 | 2.7.7.9 | fig|287.6623.peg.3132 | -
UDP glucose NAD 6 oxidoreductase | H2O + 2 NAD + UDP-glucose <=> 2 NADH + 3 H+ + UDPglucuronate | cytosol_0 | 1.1.1.22 | fig|287.6623.peg.3131 or fig|287.6623.peg.5016 | -
L-ribulose-5-phosphate 3-epimerase | L-ribulose-5-phosphate <=> L-Xylulose 5-phosphate | cytosol_0 | 5.-.-.-, 5.1.3.1, 5.1.3.22 | fig|287.6623.peg.4606 or fig|287.6623.peg.6405 | -
L xylulose 1 phosphate glycolaldehyde lyase glycerone phosphate forming | L-Xylulose 1-phosphate <=> Glycerone-phosphate + Glycolaldehyde | cytosol_0 | 4.1.2.19 | fig|287.6623.peg.5074 | -

Genes: fig|287.6623.peg.3131, fig|287.6623.peg.5016, fig|287.6623.peg.3639, fig|287.6623.peg.6439, fig|287.6623.peg.5008, fig|287.6623.peg.3804, fig|287.6623.peg.3342, fig|287.6623.peg.5683, fig|287.6623.peg.3132, fig|287.6623.peg.4606, fig|287.6623.peg.6405, fig|287.6623.peg.5074